One subsystem of Lactobacillus reuteri MM2-3 (opencobra/cobratoolbox), a genome-scale metabolic model of Limosilactobacillus reuteri MM2-3: 5 reactions and 8 genes.

1. L-arabinitol:NADP oxidoreductase
   L-arabinitol + Nicotinamide adenine dinucleotide phosphate <=> L-arabinose + proton + Nicotinamide adenine dinucleotide phosphate - reduced  (cytosol)
   Genes: 585517.3.peg.1085 or 585517.3.peg.241 or 585517.3.peg.470 or 585517.3.peg.855

2. L-arabinose isomerase, EC 5.3.1.4, 5.3.1.5
   L-arabinose <=> L-Ribulose  (cytosol)
   Genes: 585517.3.peg.1087

3. Lacaldehyde reductase (R-propane-1,2-diol forming), NADPH
   proton + (R)-lactaldehyde + Nicotinamide adenine dinucleotide phosphate - reduced <=> (R)-propane-1,2-diol + Nicotinamide adenine dinucleotide phosphate  (cytosol)
   Genes: 585517.3.peg.191

4. L-ribulose-5-phosphate 3-epimerase
   L-Ribulose 5-phosphate <=> L-Xylulose 5-phosphate  (cytosol)
   Genes: 585517.3.peg.1805

5. L-ribulose-phosphate 4-epimerase, EC 5.1.3.4
   L-Ribulose 5-phosphate <=> D-xylulose 5-phosphate(2-)  (cytosol)
   Genes: 585517.3.peg.1088

Subsystem: Pentose and glucuronate interconversions